UDP-N-acetylmuramoyl-pentapeptide biosynthesis II (lysine-containing) in an organism or community that the file does not name
Subsystem of B_thetaiotaomicron_VPI5482 (cumbof/muODE), a genome-scale metabolic model of an organism or community that the file does not name. It holds 11 reactions and 7 genes.

- Phosphoenolpyruvate + UDP-N-acetylglucosamine → Phosphate + UDP-N-acetylglucosamine enolpyruvate in the cytosol. Phosphoenolpyruvate:UDP-N-acetyl-D-glucosamine 1-carboxyvinyl-transferase (EC 2.5.1.7), encoded by NC_004663_1_2058.
- H+ + NADH + UDP-N-acetylglucosamine enolpyruvate → NAD + UDP-MurNAc in the cytosol. UDP-N-acetylmuramate:NADP+ oxidoreductase (EC 1.3.1.98), encoded by NC_004663_1_1404.
- ATP + L-Alanine + UDP-MurNAc → H+ + ADP + Phosphate + UDP-N-acetylmuramoyl-L-alanine in the cytosol. UDP-N-acetylmuramate:L-alanine ligase (ADP-forming) (EC 6.3.2.8), encoded by NC_004663_1_3534.
- ATP + D-Glutamate + UDP-N-acetylmuramoyl-L-alanine → H+ + ADP + Phosphate + UDP-N-acetylmuramoyl-L-alanyl-D-glutamate in the cytosol. UDP-N-acetylmuramoyl-L-alanine:D-glutamate ligase(ADP-forming) (EC 6.3.2.9), encoded by NC_004663_1_3538.
- ATP + L-Lysine + UDP-N-acetylmuramoyl-L-alanyl-D-glutamate → H+ + ADP + Phosphate + UDP-N-acetylmuramoyl-L-alanyl-D-glutamyl-L-lysine in the cytosol. UDP-N-acetylmuramoyl-L-alanyl-D-glutamate:L-lysine gamma-ligase (ADP-forming) (EC 6.3.2.7), encoded by NC_004663_1_3541.
- ATP + Ala-Ala + UDP-N-acetylmuramoyl-L-alanyl-D-glutamyl-L-lysine → H+ + ADP + Phosphate + UDP-N-acetylmuramoyl-L-alanyl-D-glutamyl-L-lysyl-D-alanyl-D-alanine in the cytosol. UDP-N-acetylmuramoyl-L-alanyl-D-glutamyl-L-lysine:alanyl-D-alanine ligase (ADP-forming) (EC 6.3.2.10), encoded by NC_004663_1_3737.
- ATP + L-Lysine + UDP-N-acetylmuramoyl-L-alanyl-D-glutamate → H+ + ADP + Phosphate + UDP-N-acetylmuramoyl-L-alanyl-gamma-D-glutamyl-L-lysine in the cytosol. UDP-N-acetylmuramoyl-L-alanyl-D-glutamate:L-lysine ligase (EC 6.3.2.7), encoded by NC_004663_1_3541.
- ATP + Ala-Ala + UDP-N-acetylmuramoyl-L-alanyl-gamma-D-glutamyl-L-lysine → H+ + ADP + Phosphate + UDPMurAc(oyl-L-Ala-D-gamma-Glu-L-Lys-D-Ala-D-Ala) in the cytosol. UDP-N-acetylmuramoyl-L-alanyl-D-glutamyl-L-lysine:alanyl-D-alanine (EC 6.3.2.10), encoded by NC_004663_1_3737.
- H+ + NADPH + UDP-N-acetylglucosamine enolpyruvate → NADP + UDP-MurNAc in the cytosol. UDP-N-acetylmuramate:NADP+ oxidoreductase (EC 1.3.1.98), encoded by NC_004663_1_1404.
- ATP + 2 D-Alanine → H+ + ADP + Phosphate + Ala-Ala in the cytosol. D-AlanineD-Alanine ligase (ADP-forming) (EC 6.3.2.4), encoded by NC_004663_1_3806.
- ATP + Ala-Ala + UDP-N-acetylmuramoyl-L-alanyl-D-gamma-glutamyl-meso-2-6-diaminopimelate → H+ + ADP + Phosphate + UDP-N-acetylmuramoyl-L-alanyl-D-glutamyl-6-carboxy-L-lysyl-D-alanyl- D-alanine in the cytosol. UDP-N-acetylmuramoyl-L-alanyl-D-glutamyl-meso-2,6-diaminoheptanedioate:D-alanyl-D-alanine ligase(ADP-forming) (EC 6.3.2.10), encoded by NC_004663_1_3737.